Drug metabolism - other enzymes in [Firmicutes] bacterium CAG:449 (metagenomic species pangenome msp_0886)
Subsystem of Gut microbiome atlas model msp_0886, a genome-scale metabolic model of [Firmicutes] bacterium CAG:449 (metagenomic species pangenome msp_0886). It holds 11 reactions.
The model file names no subsystems; reactions are grouped by the subsystem or pathway that their identifiers have in BiGG, VMH, KEGG or MetaCyc, so a group may be only a fragment of its pathway.

1. 5'-deoxy-5-fluorocytidine aminohydrolase, EC 3.5.4.5
   NH3 + Doxifluridine → H2O + H+ + 5'-Deoxy-5-fluorocytidine  (cytosol)

2. 5-fluorouridine:phosphate alpha-D-ribosyltransferase, EC 2.4.2.3
   Ribose 1-phosphate + 5-FU ⇌ Phosphate + H+ + 5-Fluorouridine  (cytosol)

3. ATP:5-fluorouridine 5'-phosphotransferase, EC 2.7.1.48
   ATP + 5-Fluorouridine ⇌ ADP + 5-Fluorouridine monophosphate  (cytosol)

4. ATP:5-fluorodeoxyuridine 5'-phosphotransferase, EC 2.7.1.21
   ATP + Floxuridine → ADP + 5-Fluorodeoxyuridine monophosphate  (cytosol)

5. 6-thioinosine 5'-monophosphate:diphosphate, EC 2.4.2.8
   PRPP + Mercaptopurine ⇌ PPi + 6-Thioinosine 5'-monophosphate  (cytosol)

6. 6-thioinosine 5'-monophosphate:NAD+ oxidoreductase, EC 1.1.1.205
   H2O + NAD + 6-Thioinosine 5'-monophosphate ⇌ NADH + H+ + 6-Thioxanthine 5'-monophosphate  (cytosol)

7. 6-methylthiopurine 5'-monophosphate ribonucleotide:diphosphate, EC 2.4.2.8
   PRPP + 6-Methylmercaptopurine → PPi + 6-Methylthioinosine-5'-monophosphate  (cytosol)

8. 6-thioguanosine monophosphate:diphosphate, EC 2.4.2.8
   PRPP + Thioguanine ⇌ PPi + 6-Thioguanosine monophosphate  (cytosol)

9. 6-thioxanthine 5'-monophosphate:L-glutamine amido-ligase, EC 6.3.5.2
   PPi + AMP + L-Glutamate + H+ + 6-Thioguanosine monophosphate → H2O + ATP + L-Glutamine + 6-Thioxanthine 5'-monophosphate  (cytosol)

10. rxn11787, EC 2.4.1.17
   UDPglucuronate + SN-38 ⇌ UDP + SN-38G  (cytosol)

11. SN38 glucuronide glucuronosohydrolase, EC 3.2.1.31
   H2O + SN-38G → Glucuronate + SN-38  (cytosol)